455432.5 (emmamglass/ProbioticsAndWomensHealth): genome-scale metabolic model of Nocardia terpenica
File 455432.5.sbml in the GitHub repository emmamglass/ProbioticsAndWomensHealth.

The model has 1834 reactions, 1993 metabolites and 2497 genes. Metabolites by compartment: cytosol 1948, extracellular 45.
The model file names no subsystems; reactions are grouped by the subsystem or pathway that their identifiers have in BiGG, VMH, KEGG or MetaCyc, so a group may be only a fragment of its pathway.

Subsystems (reactions, genes):
- Reactions with no subsystem: 127, 284
- Purine metabolism: 95, 193
- Pyrimidine metabolism: 70, 83
- Porphyrin and chlorophyll metabolism: 47, 76
- Exchange and demand reactions: 46, 0
- Glycine, serine and threonine metabolism: 44, 90
- Fatty acid biosynthesis: 44, 101
- Arginine and proline metabolism: 42, 81
- Transport: 37, 0
- Cysteine and methionine metabolism: 34, 51
- Benzoate degradation: 32, 83
- Glycolysis / Gluconeogenesis: 31, 94
- Phenylalanine metabolism: 30, 101
- Metabolism of xenobiotics by cytochrome P450: 30, 21
- Biosynthesis of 12-, 14- and 16-membered macrolides: 30, 12
- Ubiquinone and other terpenoid-quinone biosynthesis: 29, 82
- Fatty acid elongation: 26, 38
- Glycerophospholipid metabolism: 26, 38
- Nicotinate and nicotinamide metabolism: 26, 45
- Alanine, aspartate and glutamate metabolism: 24, 77
- Pentose phosphate pathway: 24, 38
- Tyrosine metabolism: 24, 27
- Valine, leucine and isoleucine degradation: 22, 86
- Tryptophan metabolism: 22, 45
- Glyoxylate and dicarboxylate metabolism: 21, 54
- Chlorocyclohexane and chlorobenzene degradation: 20, 24
- Histidine metabolism: 19, 38
- Methane metabolism: 19, 50
- Fructose and mannose metabolism: 19, 33
- Pyruvate metabolism: 18, 48
- Galactose metabolism: 18, 26
- Aminobenzoate degradation: 18, 34
- Phenylalanine, tyrosine and tryptophan biosynthesis: 18, 38
- Biosynthesis of type II polyketide products: 18, 12
- Starch and sucrose metabolism: 17, 36
- Valine, leucine and isoleucine biosynthesis: 17, 15
- One carbon pool by folate: 17, 21
- Amino sugar and nucleotide sugar metabolism: 16, 36
- Steroid hormone biosynthesis: 15, 10
- Sesquiterpenoid and triterpenoid biosynthesis: 15, 16
- Carotenoid biosynthesis: 15, 10
- Xylene degradation: 14, 13
- Glutathione metabolism: 14, 19
- Folate biosynthesis: 14, 25
- Lysine biosynthesis: 13, 39
- Citrate cycle (TCA cycle): 13, 24
- Terpenoid backbone biosynthesis: 13, 26
- Pentose and glucuronate interconversions: 13, 25
- Pantothenate and CoA biosynthesis: 13, 24
- Drug metabolism - other enzymes: 13, 19
- Fatty Acid Degradation: 12, 84
- Riboflavin metabolism: 12, 20
- Glycerolipid metabolism: 11, 75
- Ascorbate and aldarate metabolism: 11, 18
- Steroid biosynthesis: 11, 2
- Limonene and pinene degradation: 10, 45
- Butanoate metabolism: 10, 20
- Fluorobenzoate degradation: 10, 8
- Lysine degradation: 9, 22
- Streptomycin biosynthesis: 9, 26
- Vitamin B6 metabolism: 9, 12
- Thiamine metabolism: 9, 19
- Caffeine metabolism: 9, 2
- Geraniol degradation: 8, 28
- beta-Alanine metabolism: 8, 58
- Propanoate metabolism: 8, 14
- Tetracycline biosynthesis: 8, 12
- Chloroalkane and chloroalkene degradation: 8, 22
- Drug metabolism - cytochrome P450: 8, 21
- Nitrogen metabolism: 8, 23
- Inositol phosphate metabolism: 8, 10
- Toluene degradation: 8, 8
- Biosynthesis of vancomycin group antibiotics: 8, 8
- Selenocompound metabolism: 7, 32
- Novobiocin biosynthesis: 7, 7
- Caprolactam degradation: 7, 31
- Steroid degradation: 7, 27
- Polyketide sugar unit biosynthesis: 7, 11
- Sulfur metabolism: 7, 29
- Biotin metabolism: 7, 15
- Taurine and hypotaurine metabolism: 7, 13
- Arachidonic acid metabolism: 7, 4
- Naphthalene degradation: 6, 21
- Peptidoglycan biosynthesis: 6, 19
- Phosphonate and phosphinate metabolism: 6, 7
- alpha-Linolenic acid metabolism: 6, 6
- Glucosinolate biosynthesis: 6, 1
- Cyanoamino acid metabolism: 5, 13
- Styrene degradation: 5, 20
- Biosynthesis of type II polyketide backbone: 5, 7
- Biosynthesis of unsaturated fatty acids: 5, 42
- Penicillin and cephalosporin biosynthesis: 5, 10
- Carbon fixation in photosynthetic organisms: 5, 10
- Lipopolysaccharide biosynthesis: 5, 4
- Sphingolipid metabolism: 5, 8
- Nitrotoluene degradation: 5, 7
- Primary bile acid biosynthesis: 5, 5
- Phenylpropanoid biosynthesis: 4, 13
- D-Glutamine and D-glutamate metabolism: 4, 9
- C5-Branched dibasic acid metabolism: 4, 6
- D-Arginine and D-ornithine metabolism: 4, 3
- Polycyclic aromatic hydrocarbon degradation: 3, 10
- fatty acid beta-oxidation II (peroxisome): 3, 33
- Retinol metabolism: 3, 16
- Carbon fixation pathways in prokaryotes: 3, 8
- D-Alanine metabolism: 3, 10
- Biosynthesis of siderophore group nonribosomal peptides: 3, 6
- Synthesis and degradation of ketone bodies: 3, 3
- Monoterpenoid biosynthesis: 3, 2
- Clavulanic acid biosynthesis: 3, 1
- phytyl diphosphate biosynthesis: 3, 1
- molybdenum cofactor biosynthesis: 2, 9
- Aminoacyl-tRNA biosynthesis: 2, 7
- flaviolin dimer and mompain biosynthesis: 2, 6
- Puromycin biosynthesis: 2, 2
- Tropane, piperidine and pyridine alkaloid biosynthesis: 2, 2
- Butirosin and neomycin biosynthesis: 2, 4
- Atrazine degradation: 2, 1
- N-Glycan biosynthesis: 2, 9
- Ether lipid metabolism: 2, 7
- Biosynthesis of ansamycins: 2, 5
- unsaturated, even numbered fatty acid beta-oxidation: 1, 18
- Dioxin degradation: 1, 8
- pyruvate fermentation to acetate and lactate I: 1, 18
- beta-alanine biosynthesis II: 1, 7
- superpathway of cytosolic glycolysis (plants), pyruvate dehydrogenase and TCA cycle: 1, 8
- Glycosphingolipid biosynthesis - ganglio series: 1, 3
- phenazine-1-carboxylate biosynthesis: 1, 2
- vancomycin resistance I: 1, 1
- gallate degradation II: 1, 3
- patulin biosynthesis: 1, 3
- glycerol degradation V: 1, 4
- acetyl-CoA fermentation to butanoate II: 1, 2
- base-degraded thiamine salvage: 1, 1
- trehalose degradation I (low osmolarity): 1, 1
- sulfide oxidation III (persulfide dioxygenase): 1, 1
- superpathway of seleno-compound metabolism: 1, 5
- Ethylbenzene degradation: 1, 4
- Lipoic acid metabolism: 1, 2
- citrate lyase activation: 1, 1
- Isoflavonoid biosynthesis: 1, 1
- rebeccamycin biosynthesis: 1, 1
- bile acid 7alpha-dehydroxylation: 1, 1
- S-methyl-5'-thioadenosine degradation III: 1, 4
- cyanate degradation: 1, 6
- enterobacterial common antigen biosynthesis: 1, 1
- Indole alkaloid biosynthesis: 1, 1
- methanol oxidation to carbon dioxide: 1, 2
- L-lysine degradation VI: 1, 1
- lactose degradation II: 1, 2
- iron reduction and absorption: 1, 0
- 1,3-propanediol biosynthesis (engineered): 1, 0

Biomass reaction Biomass Reaction: 0.4 Protein biosynthesis + 0.15 RNA transcription + 0.05 DNA replication + 0.05 Lipid + 0.2 Cofactor Pool + 20 H2O + 20 ATP => Biomass + 20 ADP + 20 Phosphate